A KEGG organism pathway
Organism: Actinobacillus genomosp. 1 (Prokaryotes > Bacteria > other Gammaproteobacteria > Actinobacillus)
Genes are placed on KEGG's reference pathway by orthology. The organism may not use every step.

## Reaction sequence 1
1. Pyruvate => (S)-2-Acetolactate. (S)-2-Acetolactate + CO2 <=> 2 Pyruvate (R00226, EC 2.2.1.6). Catalysed by acetolactate synthase I/II/III large subunit: ilvG (NYR63_00520), NYR63_03720; acetolactate synthase I/III small subunit: ilvN (NYR63_03725); acetolactate synthase II small subunit: ilvM (NYR63_00515).
2. (S)-2-Acetolactate <=> 3-Hydroxy-3-methyl-2-oxobutanoic acid (R05071, EC 1.1.1.86). Catalysed by ketol-acid reductoisomerase: ilvC (NYR63_10290).
3. 3-Hydroxy-3-methyl-2-oxobutanoic acid => (R)-2,3-Dihydroxy-3-methylbutanoate. (R)-2,3-Dihydroxy-3-methylbutanoate + NADP+ <=> 3-Hydroxy-3-methyl-2-oxobutanoic acid + NADPH + H+ (R04440, EC 1.1.1.86). Catalysed by ketol-acid reductoisomerase: ilvC.
* Alternative to steps 2-3: (S)-2-Acetolactate => (R)-2,3-Dihydroxy-3-methylbutanoate. (R)-2,3-Dihydroxy-3-methylbutanoate + NADP+ <=> (S)-2-Acetolactate + NADPH + H+ (R04439, EC 1.1.1.86). Catalysed by ketol-acid reductoisomerase: ilvC.
4. (R)-2,3-Dihydroxy-3-methylbutanoate => 3-Methyl-2-oxobutanoic acid. (R)-2,3-Dihydroxy-3-methylbutanoate <=> 3-Methyl-2-oxobutanoic acid + H2O (R04441, EC 4.2.1.9). Catalysed by dihydroxy-acid dehydratase: ilvD (NYR63_00510).
5. 3-Methyl-2-oxobutanoic acid <=> L-Valine. L-Valine + 2-Oxoglutarate <=> 3-Methyl-2-oxobutanoic acid + L-Glutamate (R01214, EC 2.6.1.42). Catalysed by branched-chain amino acid aminotransferase: NYR63_00390.
6. New starting compound: 2-Oxobutanoate => (S)-2-Aceto-2-hydroxybutanoate. Pyruvate + 2-Oxobutanoate <=> (S)-2-Aceto-2-hydroxybutanoate + CO2 (R08648, EC 2.2.1.6). Catalysed by acetolactate synthase I/II/III large subunit: ilvG, NYR63_03720; acetolactate synthase I/III small subunit: ilvN; acetolactate synthase II small subunit: ilvM.
7. (S)-2-Aceto-2-hydroxybutanoate <=> (R)-3-Hydroxy-3-methyl-2-oxopentanoate (R05069, EC 1.1.1.86). Catalysed by ketol-acid reductoisomerase: ilvC.
8. (R)-3-Hydroxy-3-methyl-2-oxopentanoate => (R)-2,3-Dihydroxy-3-methylpentanoate. (R)-2,3-Dihydroxy-3-methylpentanoate + NADP+ <=> (R)-3-Hydroxy-3-methyl-2-oxopentanoate + NADPH + H+ (R05068, EC 1.1.1.86). Catalysed by ketol-acid reductoisomerase: ilvC.
9. (R)-2,3-Dihydroxy-3-methylpentanoate => (S)-3-Methyl-2-oxopentanoic acid. (R)-2,3-Dihydroxy-3-methylpentanoate <=> (S)-3-Methyl-2-oxopentanoic acid + H2O (R05070, EC 4.2.1.9). Catalysed by dihydroxy-acid dehydratase: ilvD.
10. (S)-3-Methyl-2-oxopentanoic acid <=> L-Isoleucine. L-Isoleucine + 2-Oxoglutarate <=> (S)-3-Methyl-2-oxopentanoic acid + L-Glutamate (R02199, EC 2.6.1.42). Catalysed by branched-chain amino acid aminotransferase: NYR63_00390.

## Reaction sequence 2
1. L-Aspartate => 4-Phospho-L-aspartate. ATP + L-Aspartate <=> ADP + 4-Phospho-L-aspartate (R00480, EC 2.7.2.4). Catalysed by aspartate kinase: lysC (NYR63_03630); bifunctional aspartokinase / homoserine dehydrogenase 1: thrA (NYR63_01370).
2. 4-Phospho-L-aspartate => L-Aspartate 4-semialdehyde. L-Aspartate 4-semialdehyde + Orthophosphate + NADP+ <=> 4-Phospho-L-aspartate + NADPH + H+ (R02291, EC 1.2.1.11). Catalysed by aspartate-semialdehyde dehydrogenase: asd (NYR63_00025).
3. L-Aspartate 4-semialdehyde => (2S,4S)-4-Hydroxy-2,3,4,5-tetrahydrodipicolinate. L-Aspartate 4-semialdehyde + Pyruvate <=> (2S,4S)-4-Hydroxy-2,3,4,5-tetrahydrodipicolinate + H2O (R10147, EC 4.3.3.7). Catalysed by 4-hydroxy-tetrahydrodipicolinate synthase: dapA (NYR63_04875).
4. (2S,4S)-4-Hydroxy-2,3,4,5-tetrahydrodipicolinate => 2,3,4,5-Tetrahydrodipicolinate. 2,3,4,5-Tetrahydrodipicolinate + NAD+ + H2O <=> (2S,4S)-4-Hydroxy-2,3,4,5-tetrahydrodipicolinate + NADH + H+ (R04198, EC 1.17.1.8). Catalysed by 4-hydroxy-tetrahydrodipicolinate reductase: dapB (NYR63_03515). Alternatively: 2,3,4,5-Tetrahydrodipicolinate + NADP+ + H2O <=> (2S,4S)-4-Hydroxy-2,3,4,5-tetrahydrodipicolinate + NADPH + H+ (R04199, EC 1.17.1.8). Catalysed by 4-hydroxy-tetrahydrodipicolinate reductase: dapB.
5. 2,3,4,5-Tetrahydrodipicolinate => N-Succinyl-2-L-amino-6-oxoheptanedioate. Succinyl-CoA + 2,3,4,5-Tetrahydrodipicolinate + H2O <=> CoA + N-Succinyl-2-L-amino-6-oxoheptanedioate (R04365, EC 2.3.1.117). Catalysed by 2,3,4,5-tetrahydropyridine-2,6-dicarboxylate N-succinyltransferase: dapD (NYR63_10340).
6. N-Succinyl-2-L-amino-6-oxoheptanedioate => N-Succinyl-LL-2,6-diaminoheptanedioate. N-Succinyl-LL-2,6-diaminoheptanedioate + 2-Oxoglutarate <=> N-Succinyl-2-L-amino-6-oxoheptanedioate + L-Glutamate (R04475, EC 2.6.1.17). Catalysed by acetylornithine/N-succinyldiaminopimelate aminotransferase: NYR63_01335.
7. N-Succinyl-LL-2,6-diaminoheptanedioate => LL-2,6-Diaminoheptanedioate. N-Succinyl-LL-2,6-diaminoheptanedioate + H2O <=> Succinate + LL-2,6-Diaminoheptanedioate (R02734, EC 3.5.1.18). Catalysed by succinyl-diaminopimelate desuccinylase: dapE (NYR63_10395).
8. LL-2,6-Diaminoheptanedioate <=> meso-2,6-Diaminoheptanedioate (R02735, EC 5.1.1.7). Catalysed by diaminopimelate epimerase: dapF (NYR63_08210).
9. meso-2,6-Diaminoheptanedioate => L-Lysine. meso-2,6-Diaminoheptanedioate <=> L-Lysine + CO2 (R00451, EC 4.1.1.20). Catalysed by diaminopimelate decarboxylase: lysA (NYR63_08175).

## Reaction sequence 3 (genes listed for only part of it)
1. L-Aspartate => 4-Phospho-L-aspartate. Reaction R00480 (lysC, thrA), as in step 1 of reaction sequence 2.
2. 4-Phospho-L-aspartate => L-Aspartate 4-semialdehyde. Reaction R02291 (asd), as in step 2 of reaction sequence 2.
3. L-Aspartate 4-semialdehyde => L-Homoserine. L-Homoserine + NAD+ <=> L-Aspartate 4-semialdehyde + NADH + H+ (R01773, EC 1.1.1.3). Catalysed by bifunctional aspartokinase / homoserine dehydrogenase 1: thrA. Alternatively: L-Homoserine + NADP+ <=> L-Aspartate 4-semialdehyde + NADPH + H+ (R01775, EC 1.1.1.3). Catalysed by bifunctional aspartokinase / homoserine dehydrogenase 1: thrA.
4. L-Homoserine => O-Succinyl-L-homoserine. Succinyl-CoA + L-Homoserine <=> CoA + O-Succinyl-L-homoserine (R01777, EC 2.3.1.46). Catalysed by homoserine O-acetyltransferase/O-succinyltransferase: NYR63_02460.
5. O-Succinyl-L-homoserine => L-Cystathionine. O-Succinyl-L-homoserine + L-Cysteine <=> L-Cystathionine + Succinate (R03260, EC 2.5.1.48). Catalysed by cystathionine gamma-synthase: NYR63_03510.
6. From the product of step 3: L-Homoserine => O-Phospho-L-homoserine. ATP + L-Homoserine <=> ADP + O-Phospho-L-homoserine (R01771, EC 2.7.1.39). Catalysed by homoserine kinase: thrB (NYR63_01365).
7. O-Phospho-L-homoserine => L-Cystathionine. Reaction R13363. No gene is listed for this step.
8. L-Cystathionine => L-Homocysteine. L-Cystathionine + H2O <=> L-Homocysteine + Ammonia + Pyruvate (R01286, EC 4.4.1.13). Catalysed by cysteine-S-conjugate beta-lyase: metC (NYR63_01745).
9. L-Homocysteine => L-Methionine. 5-Methyltetrahydropteroyltri-L-glutamate + L-Homocysteine <=> Tetrahydropteroyltri-L-glutamate + L-Methionine (R04405, EC 2.1.1.14). Catalysed by 5-methyltetrahydropteroyltriglutamate--homocysteine methyltransferase: metE (NYR63_06015), NYR63_09170.

## Reaction sequence 4
1. Phosphoenolpyruvate + D-Erythrose 4-phosphate => 2-Dehydro-3-deoxy-D-arabino-heptonate 7-phosphate. Phosphoenolpyruvate + D-Erythrose 4-phosphate + H2O <=> 2-Dehydro-3-deoxy-D-arabino-heptonate 7-phosphate + Orthophosphate (R01826, EC 2.5.1.54). Catalysed by 3-deoxy-7-phosphoheptulonate synthase: NYR63_00980, aroG (NYR63_03215).
2. 2-Dehydro-3-deoxy-D-arabino-heptonate 7-phosphate => 3-Dehydroquinate. 2-Dehydro-3-deoxy-D-arabino-heptonate 7-phosphate <=> 3-Dehydroquinate + Orthophosphate (R03083, EC 4.2.3.4). Catalysed by 3-dehydroquinate synthase: aroB (NYR63_01020).
3. 3-Dehydroquinate => 3-Dehydroshikimate. 3-Dehydroquinate <=> 3-Dehydroshikimate + H2O (R03084, EC 4.2.1.10). Catalysed by 3-dehydroquinate dehydratase II: aroQ (NYR63_10345).
4. 3-Dehydroshikimate => Shikimate. Shikimate + NADP+ <=> 3-Dehydroshikimate + NADPH + H+ (R02413, EC 1.1.1.25). Catalysed by shikimate dehydrogenase: aroE (NYR63_05930).
5. Shikimate => Shikimate 3-phosphate. ATP + Shikimate <=> ADP + Shikimate 3-phosphate (R02412, EC 2.7.1.71). Catalysed by shikimate kinase: aroK (NYR63_01025).
6. Shikimate 3-phosphate => 5-O-(1-Carboxyvinyl)-3-phosphoshikimate. Phosphoenolpyruvate + Shikimate 3-phosphate <=> Orthophosphate + 5-O-(1-Carboxyvinyl)-3-phosphoshikimate (R03460, EC 2.5.1.19). Catalysed by 3-phosphoshikimate 1-carboxyvinyltransferase: aroA (NYR63_03590).
7. 5-O-(1-Carboxyvinyl)-3-phosphoshikimate => Chorismate. 5-O-(1-Carboxyvinyl)-3-phosphoshikimate <=> Chorismate + Orthophosphate (R01714, EC 4.2.3.5). Catalysed by chorismate synthase: aroC (NYR63_03825).

## Reaction sequence 5
1. Chorismate => Anthranilate. Chorismate + Ammonia <=> Anthranilate + Pyruvate + H2O (R00985, EC 4.1.3.27). Catalysed by anthranilate synthase component I: NYR63_06055; anthranilate synthase component II: NYR63_06060. Alternatively: Chorismate + L-Glutamine <=> Anthranilate + Pyruvate + L-Glutamate (R00986, EC 4.1.3.27). Catalysed by anthranilate synthase component I: NYR63_06055; anthranilate synthase component II: NYR63_06060.
2. Anthranilate => N-(5-Phospho-D-ribosyl)anthranilate. N-(5-Phospho-D-ribosyl)anthranilate + Diphosphate <=> Anthranilate + 5-Phospho-alpha-D-ribose 1-diphosphate (R01073, EC 2.4.2.18). Catalysed by anthranilate phosphoribosyltransferase: trpD (NYR63_06065).
3. N-(5-Phospho-D-ribosyl)anthranilate <=> 1-(2-Carboxyphenylamino)-1-deoxy-D-ribulose 5-phosphate (R03509, EC 5.3.1.24). Catalysed by indole-3-glycerol phosphate synthase / phosphoribosylanthranilate isomerase: trpCF (NYR63_04670).
4. 1-(2-Carboxyphenylamino)-1-deoxy-D-ribulose 5-phosphate => Indoleglycerol phosphate. 1-(2-Carboxyphenylamino)-1-deoxy-D-ribulose 5-phosphate <=> Indoleglycerol phosphate + CO2 + H2O (R03508, EC 4.1.1.48). Catalysed by indole-3-glycerol phosphate synthase / phosphoribosylanthranilate isomerase: trpCF.
5. Indoleglycerol phosphate => L-Tryptophan. L-Serine + Indoleglycerol phosphate <=> L-Tryptophan + D-Glyceraldehyde 3-phosphate + H2O (R02722, EC 4.2.1.20). Catalysed by tryptophan synthase alpha chain: trpA (NYR63_02595); tryptophan synthase beta chain: trpB (NYR63_02590).

## Reaction sequence 6
1. Glycerone phosphate <=> D-Glyceraldehyde 3-phosphate. D-Glyceraldehyde 3-phosphate <=> Glycerone phosphate (R01015, EC 5.3.1.1). Catalysed by triosephosphate isomerase (TIM): tpiA (NYR63_10645).
2. D-Glyceraldehyde 3-phosphate <=> 3-Phospho-D-glyceroyl phosphate. D-Glyceraldehyde 3-phosphate + Orthophosphate + NAD+ <=> 3-Phospho-D-glyceroyl phosphate + NADH + H+ (R01061, EC 1.2.1.12). Catalysed by glyceraldehyde 3-phosphate dehydrogenase (phosphorylating): gap (NYR63_02425).
3. 3-Phospho-D-glyceroyl phosphate <=> 3-Phospho-D-glycerate. ATP + 3-Phospho-D-glycerate <=> ADP + 3-Phospho-D-glyceroyl phosphate (R01512, EC 2.7.2.3). Catalysed by phosphoglycerate kinase: NYR63_06585.
4. 3-Phospho-D-glycerate <=> 2-Phospho-D-glycerate. 2-Phospho-D-glycerate <=> 3-Phospho-D-glycerate (R01518, EC 5.4.2.11). Catalysed by 2,3-bisphosphoglycerate-dependent phosphoglycerate mutase: NYR63_04535.
5. 2-Phospho-D-glycerate <=> Phosphoenolpyruvate. 2-Phospho-D-glycerate <=> Phosphoenolpyruvate + H2O (R00658, EC 4.2.1.11). Catalysed by enolase 1/2/3: eno (NYR63_05785).
6. Phosphoenolpyruvate => Pyruvate. ATP + Pyruvate <=> ADP + Phosphoenolpyruvate (R00200, EC 2.7.1.40). Catalysed by pyruvate kinase: pyk (NYR63_00990).

## Reaction sequence 7
1. L-Glutamate => N-Acetyl-L-glutamate. Acetyl-CoA + L-Glutamate <=> CoA + N-Acetyl-L-glutamate (R00259, EC 2.3.1.1). Catalysed by amino-acid N-acetyltransferase: argA (NYR63_03585).
2. N-Acetyl-L-glutamate => N-Acetyl-L-glutamate 5-phosphate. ATP + N-Acetyl-L-glutamate <=> ADP + N-Acetyl-L-glutamate 5-phosphate (R02649, EC 2.7.2.8). Catalysed by acetylglutamate kinase: argB (NYR63_01330).
3. N-Acetyl-L-glutamate 5-phosphate => N-Acetyl-L-glutamate 5-semialdehyde. N-Acetyl-L-glutamate 5-semialdehyde + Orthophosphate + NADP+ <=> N-Acetyl-L-glutamate 5-phosphate + NADPH + H+ (R03443, EC 1.2.1.38). Catalysed by N-acetyl-gamma-glutamyl-phosphate reductase: argC (NYR63_01325).
4. N-Acetyl-L-glutamate 5-semialdehyde => N-Acetylornithine. N-Acetylornithine + 2-Oxoglutarate <=> N-Acetyl-L-glutamate 5-semialdehyde + L-Glutamate (R02283, EC 2.6.1.11). Catalysed by acetylornithine/N-succinyldiaminopimelate aminotransferase: NYR63_01335.
5. N-Acetylornithine => L-Ornithine. N-Acetylornithine + H2O <=> Acetate + L-Ornithine (R00669, EC 3.5.1.16). Catalysed by acetylornithine deacetylase: argE (NYR63_05665).

## Reaction sequence 8
1. D-Fructose 6-phosphate + D-Glyceraldehyde 3-phosphate <=> D-Erythrose 4-phosphate + D-Xylulose 5-phosphate (R01067, EC 2.2.1.1). Catalysed by transketolase: tkt (NYR63_05200).
2. D-Erythrose 4-phosphate + D-Fructose 6-phosphate <=> Sedoheptulose 7-phosphate + D-Glyceraldehyde 3-phosphate. Sedoheptulose 7-phosphate + D-Glyceraldehyde 3-phosphate <=> D-Erythrose 4-phosphate + D-Fructose 6-phosphate (R08575, EC 2.2.1.2). Catalysed by transaldolase: tal (NYR63_00310).
3. Sedoheptulose 7-phosphate + D-Glyceraldehyde 3-phosphate <=> D-Ribose 5-phosphate + D-Xylulose 5-phosphate (R01641, EC 2.2.1.1). Catalysed by transketolase: tkt.
4. D-Xylulose 5-phosphate <=> D-Ribulose 5-phosphate. D-Ribulose 5-phosphate <=> D-Xylulose 5-phosphate (R01529, EC 5.1.3.1). Catalysed by ribulose-phosphate 3-epimerase: rpe (NYR63_09980).
5. D-Ribulose 5-phosphate <=> D-Ribose 5-phosphate. D-Ribose 5-phosphate <=> D-Ribulose 5-phosphate (R01056, EC 5.3.1.6). Catalysed by ribose 5-phosphate isomerase A: rpiA (NYR63_07685).

## Reaction sequence 9
1. 3-Phospho-D-glycerate <=> 3-Phosphonooxypyruvate. 3-Phospho-D-glycerate + NAD+ <=> 3-Phosphonooxypyruvate + NADH + H+ (R01513, EC 1.1.1.95). Catalysed by D-3-phosphoglycerate dehydrogenase / 2-oxoglutarate reductase: serA (NYR63_07690).
2. 3-Phosphonooxypyruvate <=> O-Phospho-L-serine. O-Phospho-L-serine + 2-Oxoglutarate <=> 3-Phosphonooxypyruvate + L-Glutamate (R04173, EC 2.6.1.52). Catalysed by phosphoserine aminotransferase: serC (NYR63_03605).
3. O-Phospho-L-serine => L-Serine. O-Phospho-L-serine + H2O <=> L-Serine + Orthophosphate (R00582, EC 3.1.3.3). Catalysed by phosphoserine phosphatase: serB (NYR63_06465).

## Reaction sequence 10
1. L-Glutamate => L-Glutamyl 5-phosphate. ATP + L-Glutamate <=> ADP + L-Glutamyl 5-phosphate (R00239, EC 2.7.2.11). Catalysed by glutamate 5-kinase: proB (NYR63_04795).
2. L-Glutamyl 5-phosphate => L-Glutamate 5-semialdehyde. L-Glutamate 5-semialdehyde + Orthophosphate + NADP+ <=> L-Glutamyl 5-phosphate + NADPH + H+ (R03313, EC 1.2.1.41). Catalysed by glutamate-5-semialdehyde dehydrogenase: proA (NYR63_10770).
3. L-Glutamate 5-semialdehyde => (S)-1-Pyrroline-5-carboxylate. L-Glutamate 5-semialdehyde <=> (S)-1-Pyrroline-5-carboxylate + H2O (R03314). Non-enzymatic.
4. (S)-1-Pyrroline-5-carboxylate => L-Proline. L-Proline + NADP+ <=> (S)-1-Pyrroline-5-carboxylate + NADPH + H+ (R01251, EC 1.5.1.2). Catalysed by pyrroline-5-carboxylate reductase: proC (NYR63_00825).

## Reaction sequence 11
1. Carbamoyl phosphate + L-Ornithine => L-Citrulline. Carbamoyl phosphate + L-Ornithine <=> Orthophosphate + L-Citrulline (R01398, EC 2.1.3.3). Catalysed by ornithine carbamoyltransferase: NYR63_06970.
2. L-Citrulline + L-Aspartate => N-(L-Arginino)succinate. ATP + L-Citrulline + L-Aspartate <=> AMP + Diphosphate + N-(L-Arginino)succinate (R01954, EC 6.3.4.5). Catalysed by argininosuccinate synthase: argG (NYR63_02285).
3. N-(L-Arginino)succinate => L-Arginine + Fumarate. N-(L-Arginino)succinate <=> Fumarate + L-Arginine (R01086, EC 4.3.2.1). Catalysed by argininosuccinate lyase: argH (NYR63_06145).

## Reaction sequence 12
1. L-Serine => O-Acetyl-L-serine. L-Serine + Acetyl-CoA <=> O-Acetyl-L-serine + CoA (R00586, EC 2.3.1.30). Catalysed by serine O-acetyltransferase: cysE (NYR63_07800).
2. O-Acetyl-L-serine + Hydrogen sulfide => L-Cysteine. O-Acetyl-L-serine + Hydrogen sulfide <=> L-Cysteine + Acetate (R00897, EC 2.5.1.47). Catalysed by cysteine synthase: cysK (NYR63_01360).

## Reaction sequence 13 (genes listed for only part of it)
1. 5-Phospho-alpha-D-ribose 1-diphosphate => 1-(5-Phospho-D-ribosyl)-ATP. 1-(5-Phospho-D-ribosyl)-ATP + Diphosphate <=> ATP + 5-Phospho-alpha-D-ribose 1-diphosphate (R01071, EC 2.4.2.17). Catalysed by ATP phosphoribosyltransferase: hisG (NYR63_11110).
2. 1-(5-Phospho-D-ribosyl)-ATP => Phosphoribosyl-AMP. Reaction R04035. No gene is listed for this step.
3. Phosphoribosyl-AMP => 5-(5-Phospho-D-ribosylaminoformimino)-1-(5-phosphoribosyl)-imidazole-4-carboxamide. Reaction R04037. No gene is listed for this step.
4. 5-(5-Phospho-D-ribosylaminoformimino)-1-(5-phosphoribosyl)-imidazole-4-carboxamide <=> N-(5'-Phospho-D-1'-ribulosylformimino)-5-amino-1-(5''-phospho-D-ribosyl)-4-imidazolecarboxamide (R04640, EC 5.3.1.16). Catalysed by phosphoribosylformimino-5-aminoimidazole carboxamide ribotide isomerase: hisA (NYR63_11145).
5. N-(5'-Phospho-D-1'-ribulosylformimino)-5-amino-1-(5''-phospho-D-ribosyl)-4-imidazolecarboxamide => D-erythro-1-(Imidazol-4-yl)glycerol 3-phosphate. N-(5'-Phospho-D-1'-ribulosylformimino)-5-amino-1-(5''-phospho-D-ribosyl)-4-imidazolecarboxamide + L-Glutamine <=> D-erythro-1-(Imidazol-4-yl)glycerol 3-phosphate + 1-(5'-Phosphoribosyl)-5-amino-4-imidazolecarboxamide + L-Glutamate (R04558, EC 4.3.2.10). Catalysed by imidazole glycerol-phosphate synthase subunit HisF: hisF (NYR63_11150); imidazole glycerol-phosphate synthase subunit HisH: hisH (NYR63_11140).
6. D-erythro-1-(Imidazol-4-yl)glycerol 3-phosphate => 3-(Imidazol-4-yl)-2-oxopropyl phosphate. D-erythro-1-(Imidazol-4-yl)glycerol 3-phosphate <=> 3-(Imidazol-4-yl)-2-oxopropyl phosphate + H2O (R03457, EC 4.2.1.19). Catalysed by imidazoleglycerol-phosphate dehydratase / histidinol-phosphatase: hisB (NYR63_11130).
7. 3-(Imidazol-4-yl)-2-oxopropyl phosphate => L-Histidinol phosphate. L-Histidinol phosphate + 2-Oxoglutarate <=> 3-(Imidazol-4-yl)-2-oxopropyl phosphate + L-Glutamate (R03243, EC 2.6.1.9). Catalysed by histidinol-phosphate aminotransferase: hisC (NYR63_03595), hisC (NYR63_11120).
8. L-Histidinol phosphate => L-Histidinol. L-Histidinol phosphate + H2O <=> L-Histidinol + Orthophosphate (R03013, EC 3.1.3.15). Catalysed by imidazoleglycerol-phosphate dehydratase / histidinol-phosphatase: hisB.
9. L-Histidinol => L-Histidinal. L-Histidinol + NAD+ <=> L-Histidinal + NADH + H+ (R03012, EC 1.1.1.23). Catalysed by histidinol dehydrogenase: hisD (NYR63_11115).
10. L-Histidinal => L-Histidine. L-Histidinal + H2O + NAD+ <=> L-Histidine + NADH + H+ (R01163, EC 1.1.1.23). Catalysed by histidinol dehydrogenase: hisD.

## Reaction sequence 14
1. Chorismate <=> Prephenate (R01715, EC 5.4.99.5). Catalysed by chorismate mutase / prephenate dehydratase: NYR63_01205; chorismate mutase / prephenate dehydrogenase: tyrA (NYR63_00975).
2. Prephenate => Phenylpyruvate. Prephenate <=> Phenylpyruvate + H2O + CO2 (R01373, EC 4.2.1.51). Catalysed by chorismate mutase / prephenate dehydratase: NYR63_01205.
3. Phenylpyruvate => L-Phenylalanine. L-Phenylalanine + 2-Oxoglutarate <=> Phenylpyruvate + L-Glutamate (R00694, EC 2.6.1.1, 2.6.1.9). Catalysed by aspartate aminotransferase: NYR63_03400; histidinol-phosphate aminotransferase: hisC.

## Reaction sequence 15
1. Chorismate => Prephenate. Reaction R01715 (NYR63_01205, tyrA), as in step 1 of reaction sequence 14.
2. Prephenate => 3-(4-Hydroxyphenyl)pyruvate. Prephenate + NAD+ <=> 3-(4-Hydroxyphenyl)pyruvate + CO2 + NADH + H+ (R01728, EC 1.3.1.12). Catalysed by chorismate mutase / prephenate dehydrogenase: tyrA.
3. 3-(4-Hydroxyphenyl)pyruvate => L-Tyrosine. L-Tyrosine + 2-Oxoglutarate <=> 3-(4-Hydroxyphenyl)pyruvate + L-Glutamate (R00734, EC 2.6.1.1, 2.6.1.9). Catalysed by aspartate aminotransferase: NYR63_03400; histidinol-phosphate aminotransferase: hisC.

## Reaction sequence 16 (genes listed for only part of it)
1. Pyruvate => (R)-2-Methylmalate. Reaction R07399. No gene is listed for this step.
2. (R)-2-Methylmalate => 2-Methylmaleate. (R)-2-Methylmalate <=> 2-Methylmaleate + H2O (R03896, EC 4.2.1.35). Catalysed by 3-isopropylmalate/(R)-2-methylmalate dehydratase large subunit: leuC (NYR63_00720); 3-isopropylmalate/(R)-2-methylmalate dehydratase small subunit: leuD (NYR63_00715).
3. 2-Methylmaleate => D-erythro-3-Methylmalate. 2-Methylmaleate + H2O <=> D-erythro-3-Methylmalate (R03898, EC 4.2.1.35). Catalysed by 3-isopropylmalate/(R)-2-methylmalate dehydratase large subunit: leuC; 3-isopropylmalate/(R)-2-methylmalate dehydratase small subunit: leuD.
4. D-erythro-3-Methylmalate => 2-Oxobutanoate. 2-Oxobutanoate + CO2 + NADH + H+ <=> D-erythro-3-Methylmalate + NAD+ (R00994, EC 1.1.1.85). Catalysed by 3-isopropylmalate dehydrogenase: leuB (NYR63_02415).

## Reaction sequence 17 (genes listed for only part of it)
1. L-Methionine => S-Adenosyl-L-methionine. Orthophosphate + Diphosphate + S-Adenosyl-L-methionine <=> ATP + L-Methionine + H2O (R00177, EC 2.5.1.6). Catalysed by S-adenosylmethionine synthetase: metK (NYR63_05630).
2. S-Adenosyl-L-methionine => S-Adenosyl-L-homocysteine. Reaction R10404. No gene is listed for this step.
3. S-Adenosyl-L-homocysteine => S-Ribosyl-L-homocysteine. S-Adenosyl-L-homocysteine + H2O <=> S-Ribosyl-L-homocysteine + Adenine (R00194, EC 3.2.2.9). Catalysed by adenosylhomocysteine nucleosidase: mtnN (NYR63_08845).
4. S-Ribosyl-L-homocysteine => L-Homocysteine. S-Ribosyl-L-homocysteine <=> (S)-4,5-Dihydroxypentane-2,3-dione + L-Homocysteine (R01291, EC 4.4.1.21). Catalysed by S-ribosylhomocysteine lyase: luxS (NYR63_06405).
5. L-Homocysteine => L-Cystathionine. Reaction R10305. No gene is listed for this step.
6. L-Cystathionine => L-Cysteine. Reaction R01001. No gene is listed for this step.

## Reaction sequence 18 (genes listed for only part of it)
1. D-Ribulose 5-phosphate + Formaldehyde <=> D-arabino-Hex-3-ulose 6-phosphate. Reaction R05338. No gene is listed for this step.
2. D-arabino-Hex-3-ulose 6-phosphate <=> D-Fructose 6-phosphate. Reaction R05339. No gene is listed for this step.
3. D-Fructose 6-phosphate <=> D-Fructose 1,6-bisphosphate. ATP + D-Fructose 6-phosphate <=> ADP + D-Fructose 1,6-bisphosphate (R00756, EC 2.7.1.11). Catalysed by 6-phosphofructokinase 1: pfkA (NYR63_05835).
4. D-Fructose 1,6-bisphosphate <=> D-Glyceraldehyde 3-phosphate. D-Fructose 1,6-bisphosphate <=> Glycerone phosphate + D-Glyceraldehyde 3-phosphate (R01068, EC 4.1.2.13). Catalysed by fructose-bisphosphate aldolase, class II: fbaA (NYR63_06580).

## Further reactions
* N-Acetyl-L-citrulline => L-Citrulline. N-Acetyl-L-citrulline + H2O <=> Acetate + L-Citrulline (R09107, EC 3.5.1.16). Catalysed by acetylornithine deacetylase: argE.
* L-Threonine => 2-Oxobutanoate. L-Threonine <=> 2-Oxobutanoate + Ammonia (R00996, EC 4.3.1.19). Catalysed by threonine dehydratase: ilvA (NYR63_07675).
* O-Phospho-L-homoserine => L-Threonine. O-Phospho-L-homoserine + H2O <=> L-Threonine + Orthophosphate (R01466, EC 4.2.3.1). Catalysed by threonine synthase: NYR63_01490, thrC (NYR63_08010).
* L-Arogenate => L-Phenylalanine. L-Arogenate <=> L-Phenylalanine + H2O + CO2 (R00691, EC 4.2.1.51). Catalysed by chorismate mutase / prephenate dehydratase: NYR63_01205.
* D-Ribose 5-phosphate => 5-Phospho-alpha-D-ribose 1-diphosphate. ATP + D-Ribose 5-phosphate <=> AMP + 5-Phospho-alpha-D-ribose 1-diphosphate (R01049, EC 2.7.6.1). Catalysed by ribose-phosphate pyrophosphokinase: NYR63_04080.
* L-Aspartate 4-semialdehyde => L-2,4-Diaminobutanoate. L-Glutamate + L-Aspartate 4-semialdehyde <=> 2-Oxoglutarate + L-2,4-Diaminobutanoate (R06977, EC 2.6.1.76). Catalysed by diaminobutyrate-2-oxoglutarate transaminase: NYR63_10865.
* 3-Methyl-2-oxobutanoic acid => alpha-Isopropylmalate. alpha-Isopropylmalate + CoA <=> Acetyl-CoA + 3-Methyl-2-oxobutanoic acid + H2O (R01213, EC 2.3.3.13). Catalysed by 2-isopropylmalate synthase: leuA (NYR63_02140).
* alpha-Isopropylmalate => (2R,3S)-3-Isopropylmalate. (2R,3S)-3-Isopropylmalate <=> alpha-Isopropylmalate (R10170, EC 4.2.1.33). Catalysed by 3-isopropylmalate/(R)-2-methylmalate dehydratase large subunit: leuC; 3-isopropylmalate/(R)-2-methylmalate dehydratase small subunit: leuD.
* (2R,3S)-3-Isopropylmalate => 4-Methyl-2-oxopentanoate. (2R,3S)-3-Isopropylmalate + NAD+ <=> 4-Methyl-2-oxopentanoate + CO2 + NADH + H+ (R10052, EC 1.1.1.85). Catalysed by 3-isopropylmalate dehydrogenase: leuB.
* L-Aspartate <=> Oxaloacetate. L-Aspartate + 2-Oxoglutarate <=> Oxaloacetate + L-Glutamate (R00355, EC 2.6.1.1). Catalysed by aspartate aminotransferase: NYR63_03400.
* L-Aspartate => L-Asparagine. ATP + L-Aspartate + Ammonia <=> AMP + Diphosphate + L-Asparagine (R00483, EC 6.3.1.1). Catalysed by aspartate--ammonia ligase: asnA (NYR63_10170).
* L-Glutamate => L-Glutamine. ATP + L-Glutamate + Ammonia <=> ADP + Orthophosphate + L-Glutamine (R00253, EC 6.3.1.2). Catalysed by glutamine synthetase: glnA (NYR63_10720).
* Glycine <=> L-Serine. 5,10-Methylenetetrahydrofolate + Glycine + H2O <=> Tetrahydrofolate + L-Serine (R00945, EC 2.1.2.1). Catalysed by glycine hydroxymethyltransferase: NYR63_05490.
* L-Serine => Pyruvate. L-Serine <=> Pyruvate + Ammonia (R00220, EC 4.3.1.17, 4.3.1.19). Catalysed by L-serine dehydratase: NYR63_04660; threonine dehydratase: ilvA.
* 2-Oxoglutarate <=> L-Glutamate. L-Alanine + 2-Oxoglutarate <=> Pyruvate + L-Glutamate (R00258, EC 2.6.1.2). Catalysed by alanine-synthesizing transaminase: NYR63_01155.
* (S)-1-Pyrroline-5-carboxylate => L-Proline. L-Proline + NAD+ <=> (S)-1-Pyrroline-5-carboxylate + NADH + H+ (R01248, EC 1.5.1.2). Catalysed by pyrroline-5-carboxylate reductase: proC.
* O-Phospho-L-serine => L-Cysteine. O-Phospho-L-serine + Hydrogen sulfide <=> L-Cysteine + Orthophosphate (R07274, EC 2.5.1.47). Catalysed by cysteine synthase: cysK.
* L-Histidinol => L-Histidine. L-Histidinol + 2 NAD+ + H2O <=> L-Histidine + 2 NADH + 2 H+ (R01158, EC 1.1.1.23). Catalysed by histidinol dehydrogenase: hisD.
* L-Leucine <=> 4-Methyl-2-oxopentanoate. L-Leucine + 2-Oxoglutarate <=> 4-Methyl-2-oxopentanoate + L-Glutamate (R01090, EC 2.6.1.42). Catalysed by branched-chain amino acid aminotransferase: NYR63_00390.

This pathway is Biosynthesis of amino acids - Actinobacillus genomosp. 1.
KEGG pathway agp01230
Class: Pathway map

This map presents a modular architecture of the biosynthesis pathways of twenty amino acids, which may be viewed as consisting of the core part and its extensions. The core part is the KEGG module for conversion of three-carbon compounds from glyceraldehyde-3P to pyruvate, together with the pathways around serine and glycine. This KEGG module is the most conserved one in the KEGG MODULE database and is found in almost all the completely sequenced genomes. The extensions are the pathways containing the reaction modules RM001, RM033, RM032, and RM002 for biosynthesis of branched-chain amino acids (left) and basic amino acids (bottom), and the pathways for biosynthesis of histidine and aromatic amino acids (top right). It is interesting to note that the so-called essential amino acids that cannot be synthesized in human and other organisms generally appear in these extensions. Furthermore, the bottom extension of basic amino acids appears to be most divergent containing multiple pathways for lysine biosynthesis and multiple gene sets for arginine biosynthesis.

## Modules complete in this genome
* Valine/isoleucine biosynthesis, pyruvate => valine / 2-oxobutanoate => isoleucine (M00019)
* Serine biosynthesis, glycerate-3P => serine (M00020)
* Cysteine biosynthesis, serine => cysteine (M00021)
* Shikimate pathway, phosphoenolpyruvate + erythrose-4P => chorismate (M00022)
* Tryptophan biosynthesis, chorismate => tryptophan (M00023)
* Ornithine biosynthesis, glutamate => ornithine (M00028)
* Glycolysis, core module involving three-carbon compounds (M00002)
* PRPP biosynthesis, ribose-5P => PRPP (M00005)
* Pentose phosphate pathway, non-oxidative phase, fructose-6P => ribose-5P (M00007)
* Proline biosynthesis, glutamate => proline (M00015)
* Lysine biosynthesis, succinyl-DAP pathway, aspartate => lysine (M00016)
* Methionine biosynthesis, aspartate => homoserine => methionine (M00017)
* Threonine biosynthesis, aspartate => homoserine => threonine (M00018)
* Isoleucine biosynthesis, threonine => 2-oxobutanoate => isoleucine (M00570)
* Leucine biosynthesis, 2-oxoisovalerate => 2-oxoisocaproate (M00432)
* Arginine biosynthesis, ornithine => arginine (M00844)
